AGORA2 Bacillus cereus m1293: Alanine and aspartate metabolism
Organism: Bacillus cereus m1293
16 reactions and 33 genes.

1. L-alanine dehydrogenase, EC 1.4.1.1
   L-alanine + H2O + NAD+ => H+ + NADH + Ammonium + Pyruvate  (cytosol)
   Genes: 526973.3.477.peg or 526973.3.1796.peg

2. ala-L[c]:3-oxopropanoate aminotransferase, EC 2.6.1.18
   2-methyl-3-oxopropanoate + L-alanine <=> (S)-3-aminoisobutyric acid + Pyruvate  (cytosol)
   Genes: WP_001998631.1 or WP_000648366.1
   MetaNetX MNXR6030

3. Alanine Racemase, EC 5.1.1.1
   L-alanine <=> D-alanine  (cytosol)
   Genes: 526973.3.3371.peg or 526973.3.4974.peg
   Rhea 20252; KEGG R00401; MetaNetX MNXR95693

4. D-alanine--D-alanine ligase (EC 6.3.2.4)
   2 D-alanine + ATP => ADP + D-Alanyl-D-alanine + H+ + phosphate  (cytosol)
   MetaNetX MNXR614

5. D-Amino acid dehydrogenase, EC 1.4.99.1
   D-alanine + FAD + H2O => FADH2 + Ammonium + Pyruvate  (cytosol)
   Genes: BCERE0001_RS12495
   MetaNetX MNXR82105

6. D-Aspartate:2-oxoglutarate aminotransferase
   4-hydroxy-2-oxoglutarate(2-) + D-aspartate <=> erythro-4-hydroxy-L-glutamate(1-) + Oxaloacetate  (cytosol)
   Genes: WP_000648366.1 or WP_001998631.1

7. Aspartate Transaminase, EC 2.6.1.1
   2-Oxoglutarate + L-aspartate <=> L-glutamate + Oxaloacetate  (cytosol)
   Genes: 526973.3.2884.peg or 526973.3.3872.peg or 526973.3.3897.peg or 526973.3.4014.peg or 526973.3.4367.peg or 526973.3.5056.peg or 526973.3.853.peg or 526973.3.858.peg
   Rhea 21827; KEGG R00355; MetaNetX MNXR96079

8. D-Aspartate Oxidase
   D-aspartate + H2O + O2 => Hydrogen peroxide + Ammonium + Oxaloacetate  (cytosol)
   Genes: WP_001215270.1

9. N-Acetyl-L-Aspartate Amidohydrolase, EC 3.5.1.15
   N-acetyl-L-aspartate(2-) + H2O => Acetate + L-aspartate  (cytosol)
   Genes: BCERE0001_RS11405 or BCERE0001_RS00055
   MetaNetX MNXR101806

10. Argininosuccinate Synthase, EC 6.3.4.5
   L-aspartate + ATP + L-citrulline => AMP + N(omega)-(L-Arginino)succinate + H+ + Diphosphate  (cytosol)
   Genes: 526973.3.485_23.peg
   Rhea 10935; KEGG R01954; MetaNetX MNXR95949

11. Argininosuccinate Lyase, EC 4.3.2.1
   N(omega)-(L-Arginino)succinate <=> L-arginine + Fumarate  (cytosol)
   Genes: 526973.3.1003_25.peg or 526973.3.4803_26.peg or 526973.3.484_26.peg
   Rhea 24023; KEGG R01086; MetaNetX MNXR95948

12. Asparagine Synthase (Glutamine-Hydrolysing), EC 6.3.5.4
   L-aspartate + ATP + L-glutamine + H2O => AMP + L-asparagine + L-glutamate + H+ + Diphosphate  (cytosol)
   Genes: 526973.3.2461_14.peg or 526973.3.3100_11.peg or 526973.3.3753_12.peg
   Rhea 12231; KEGG R00578; MetaNetX MNXR96059

13. L-Asparagine Amidohydrolase / Cyanoamino Acid Metabolism / Nitrogen Metabolism Ec:3.5.1.1 Ec:3.5.1.38
   L-asparagine + H2O => L-aspartate + Ammonium  (cytosol)
   Genes: 526973.3.2821_15.peg
   MetaNetX MNXR81754

14. asparagine synthetase, EC 6.3.1.1
   L-aspartate + ATP + Ammonium => AMP + L-asparagine + H+ + Diphosphate  (cytosol)
   Genes: 526973.3.3144.peg
   MetaNetX MNXR81756

15. L Aspartate ammonia ligase ADP forming, irreversible
   L-aspartate + ATP + Ammonium => ADP + L-asparagine + H+ + phosphate  (cytosol)
   Genes: WP_000084961.1 or WP_000287867.1

16. L-aspartase, EC 4.3.1.1
   L-aspartate => Fumarate + Ammonium  (cytosol)
   Genes: WP_000562151.1 or WP_000224208.1 or BCERE0001_RS02790 or BCERE0001_RS08475
   Rhea 16604; KEGG R00490; MetaNetX MNXR96099